One subsystem of BY (cumbof/muODE), a genome-scale metabolic model of an organism or community that the file does not name: 5 reactions and 3 genes.

1. Raffinose fructohydrolase, EC 3.2.1.26, 3.2.1.48
   H2O + Melitose => D-Fructose + Melibiose  (cytosol)
   Genes: CM170637_1_4784 or CM170637_1_4788 or CM170637_1_687
   KEGG R02410, R06100; MetaNetX MNXR103420

2. Stachyose fructohydrolase, EC 3.2.1.26, 3.2.1.48
   H2O + Stachyose => D-Fructose + Manninotriose  (cytosol)
   Genes: CM170637_1_4784 or CM170637_1_4788 or CM170637_1_687
   KEGG R03635, R06101; MetaNetX MNXR108314

3. Sucrose 6-phosphate fructohydrolase, EC 3.2.1.26, 3.2.1.48
   H2O + 6-Phosphosucrose => D-glucose-6-phosphate + D-Fructose  (cytosol)
   Genes: CM170637_1_4784 or CM170637_1_4788 or CM170637_1_687
   KEGG R03921; MetaNetX MNXR99590

4. sucrose alpha-glucohydrolase, EC 3.2.1.26, 3.2.1.48
   H2O + Sucrose => ALPHA-D-GLUCOSE + FRUCTOSE  (cytosol)
   Genes: CM170637_1_4784 or CM170637_1_4788 or CM170637_1_687

5. R06102, EC 3.2.1.26, 3.2.1.48
   H2O + 6-Phosphosucrose => 6-O-phosphonato-alpha-D-glucopyranose + FRUCTOSE  (cytosol)
   Genes: CM170637_1_4784 or CM170637_1_4788 or CM170637_1_687

Genes: CM170637_1_4784, CM170637_1_4788, CM170637_1_687

Subsystem: inulin degradation